salmonella_fbc (bmoreau/cobrapy): genome-scale metabolic model of Salmonella enterica subsp. enterica serovar Typhimurium str. LT2
File salmonella_fbc.xml in the GitHub repository bmoreau/cobrapy.

The model has 2546 reactions, 2147 metabolites and 1263 genes. Metabolites by compartment: cytoplasm 981, extracellular 682, periplasm 484.

Subsystems (reactions, genes):
- Exchange: 334, 0
- Transport Inner Membrane: 299, 195
- Transport Outer Membrane Porin: 267, 4
- Glycerophospholipid Metabolism: 226, 23
- Cofactor and Prosthetic Group Biosynthesis: 177, 153
- Reactions with no subsystem: 151, 85
- Cell Envelope Biosynthesis: 137, 59
- Alternate Carbon Metabolism: 136, 121
- Nucleotide Salvage Pathway: 124, 57
- Inorganic Ion Transport and Metabolism: 91, 71
- Lipopolysaccharide Biosynthesis Recycling: 84, 47
- Oxidative Phosphorylation: 54, 105
- Arginine and Proline Metabolism: 44, 38
- Membrane Lipid Metabolism: 41, 14
- Transport Outer Membrane: 40, 17
- Murein Recycling: 38, 28
- Purine and Pyrimidine Biosynthesis: 25, 23
- GlycolysisGluconeogenesis: 22, 31
- Tyrosine Tryptophan and Phenylalanine Metabolism: 21, 25
- tRNA Charging: 20, 21
- Unassigned: 19, 28
- Threonine and Lysine Metabolism: 18, 19
- Valine Leucine and Isoleucine Metabolism: 15, 18
- Murein Biosynthesis: 15, 9
- Glycine and Serine Metabolism: 13, 15
- Cysteine Metabolism: 12, 22
- Methionine Metabolism: 12, 14
- Histidine Metabolism: 12, 11
- Citric Acid Cycle: 11, 26
- Pyruvate Metabolism: 10, 34
- Alanine and Aspartate Metabolism: 10, 12
- Pentose Phosphate Pathway: 10, 16
- Nitrogen Metabolism: 9, 15
- 4 hydroxyphenylacetate catabolism: 9, 8
- Methylglyoxal Metabolism: 8, 8
- Anaplerotic Reactions: 8, 9
- Folate Metabolism: 6, 7
- Glyoxylate Metabolism: 4, 7
- 1 2 Propanediol Catabolism: 4, 7
- Glutamate Metabolism: 3, 3
- Glutamate metabolism: 2, 3
- tRNA charging: 2, 2
- aminophosphonate metabolism: 2, 2
- Exchange and demand reactions: 1, 0

Biomass reaction E coli biomass objective function iAF1260   core  with 5981 GAM estimate: 0.001831 Nicotinamide-adenine-dinucleotide [cytoplasm] + 0.5137 L-Alanine [cytoplasm] + 0.1537 L-Methionine [cytoplasm] + 0.003158 Mn2 [cytoplasm] + 0.000223 2-Octaprenyl-6-hydroxyphenol [cytoplasm] + 0.02702 dGTP [cytoplasm] + 0.04148 phosphatidylethanolamine-dihexadecanoyl-n-C160 [periplasm] + 0.02617 dTTP [cytoplasm] + 0.02233 phosphatidylethanolamine-dihexadecanoyl-n-C160 [cytoplasm] + 0.01945 KDO-2-lipid-IV-A [extracellular] + 0.000223 Siroheme [cytoplasm] + 0.2905 L-Isoleucine [cytoplasm] + 0.007106 Fe2 [cytoplasm] + 0.2151 GTP [cytoplasm] + 0.1776 potassium [cytoplasm] + 0.2958 L-Arginine [cytoplasm] + 0.004737 Calcium [cytoplasm] + 0.1759 L-Phenylalanine [cytoplasm] + 0.2158 L-Serine [cytoplasm] + 54.462 H2O [cytoplasm] + 0.007895 magnesium [cytoplasm] + 0.6126 Glycine [cytoplasm] + 0.000223 Protoheme [cytoplasm] + 59.984 ATP [cytoplasm] + 0.1379 L-Tyrosine [cytoplasm] + 0.4505 L-Leucine [cytoplasm] + 0.004737 Chloride [cytoplasm] + 0.000223 5-6-7-8-Tetrahydrofolate [cytoplasm] + 0.000576 Coenzyme-A [cytoplasm] + 0.1441 UTP [cytoplasm] + 0.01389 two-disacharide-linked-murein-units-pentapeptide-crosslinked-tetrapeptide-A2pm-D-ala--middle-of-chain [periplasm] + 0.09474 L-Histidine [cytoplasm] + 0.003158 Co2 [cytoplasm] + 0.2211 L-Proline [cytoplasm] + 0.02632 phosphatidylethanolamine-dihexadec-9enoyl-n-C161 [cytoplasm] + 0.02617 dATP [cytoplasm] + 0.000223 Flavin-adenine-dinucleotide-oxidized [cytoplasm] + 0.1335 CTP [cytoplasm] + 5.5e-05 Undecaprenyl-diphosphate [cytoplasm] + 0.003948 Sulfate [cytoplasm] + 0.2411 L-Asparagine [cytoplasm] + 0.000223 10-Formyltetrahydrofolate [cytoplasm] + 0.3432 L-Lysine [cytoplasm] + 0.4232 L-Valine [cytoplasm] + 0.003158 Molybdate-MoO4 [cytoplasm] + 0.2632 L-Glutamine [cytoplasm] + 0.05684 L-Tryptophan [cytoplasm] + 0.003158 Zinc [cytoplasm] + 0.000223 Thiamine-diphosphate [cytoplasm] + 0.02702 dCTP [cytoplasm] + 0.2411 L-Aspartate [cytoplasm] + 0.09158 L-Cysteine [cytoplasm] + 0.000447 Nicotinamide-adenine-dinucleotide-phosphate [cytoplasm] + 0.000223 Riboflavin [cytoplasm] + 0.2632 L-Glutamate [cytoplasm] + 0.04889 phosphatidylethanolamine-dihexadec-9enoyl-n-C161 [periplasm] + 0.000223 Pyridoxal-5-phosphate [cytoplasm] + 0.000223 S-Adenosyl-L-methionine [cytoplasm] + 0.011843 Ammonium [cytoplasm] + 0.2537 L-Threonine [cytoplasm] + 0.000223 5-10-Methylenetetrahydrofolate [cytoplasm] + 0.003158 Cu2 [cytoplasm] + 0.007106 Fe3 [cytoplasm] => 59.81 ADP [cytoplasm] + 0.7739 Diphosphate [cytoplasm] + 59.806 Phosphate [cytoplasm] + 59.81 H [cytoplasm]

Biomass reaction biomass equation from http://www.biomedcentral.com/1752-0509/3/38: 0.256971 L-Proline [cytoplasm] + 0.00215 Nicotinamide-adenine-dinucleotide [cytoplasm] + 0.028567 dCTP [cytoplasm] + 0.007 Spermidine [cytoplasm] + 4e-06 Membrane phosphatidate mixture [periplasm] + 0.026137 dATP [cytoplasm] + 53.3039 H2O [cytoplasm] + 3e-06 Succinyl-CoA [cytoplasm] + 5e-05 Nicotinamide-adenine-dinucleotide--reduced [cytoplasm] + 0.017197 L-Cysteine [cytoplasm] + 0.374015 L-Aspartate [cytoplasm] + 0.166895 CTP [cytoplasm] + 0.00042 Membrane phosphatidylglycerol mixture [periplasm] + 0.311404 L-Lysine [cytoplasm] + 0.035 Putrescine [cytoplasm] + 0.317225 L-Serine [cytoplasm] + 0.026137 dTTP [cytoplasm] + 5e-05 Acetyl-CoA [cytoplasm] + 59.9643 ATP [cytoplasm] + 6e-06 Coenzyme-A [cytoplasm] + 0.049404 Membrane murein mixture [periplasm] + 0.272689 L-Asparagine [cytoplasm] + 0.003 UDPglucose [cytoplasm] + 0.13874 L-Phenylalanine [cytoplasm] + 0.087887 L-Tryptophan [cytoplasm] + 1.49896 Glycine [cytoplasm] + 1.4e-05 Membrane cardiolipin mixture [periplasm] + 0.00013 Nicotinamide-adenine-dinucleotide-phosphate [cytoplasm] + 0.284577 L-Valine [cytoplasm] + 0.104726 L-Methionine [cytoplasm] + 0.130805 L-Arginine [cytoplasm] + 0.05 5-Methyltetrahydrofolate [cytoplasm] + 0.0004 Nicotinamide-adenine-dinucleotide-phosphate--reduced [cytoplasm] + 0.040246 L-Tyrosine [cytoplasm] + 0.027476 Glycogen [cytoplasm] + 0.256058 L-Glutamate [cytoplasm] + 0.067143 L-Histidine [cytoplasm] + 1e-05 Flavin-adenine-dinucleotide-oxidized [cytoplasm] + 0.000188 Membrane 1,2-diacylglycerol mixture [periplasm] + 0.028567 dGTP [cytoplasm] + 0.349831 L-Threonine [cytoplasm] + 0.748399 L-Alanine [cytoplasm] + 0.087361 L-Isoleucine [cytoplasm] + 0.200228 L-Glutamine [cytoplasm] + 4e-06 Membrane phosphatidylserine mixture [periplasm] + 0.001 AMP [cytoplasm] + 0.206491 L-Leucine [cytoplasm] + 0.186332 GTP [cytoplasm] + 0.000937 Membrane LPS mixture [extracellular] + 0.154549 UTP [cytoplasm] + 0.001531 Membrane phosphatidylethanolamine mixture [periplasm] => 58.2669 H [cytoplasm] + 59.81 Phosphate [cytoplasm] + 0.771532 Diphosphate [cytoplasm] + 59.81 ADP [cytoplasm]